# Aminoacyl-tRNA biosynthesis - Elizabethkingia anophelis JM-87
KEGG pathway een00970
Organism: Elizabethkingia anophelis JM-87 (Prokaryotes > Bacteria > Bacteroidota > Elizabethkingia)
Genes are placed on KEGG's reference pathway by orthology. The organism may not use every step.
Class: Genetic Information Processing > Translation

Reactions:
L-Tyrosine => L-Tyrosyl-tRNA(Tyr). ATP + L-Tyrosine + tRNA(Tyr) <=> AMP + Diphosphate + L-Tyrosyl-tRNA(Tyr) (R02918, EC 6.1.1.1). Catalysed by tyrosyl-tRNA synthetase: BBD30_00285.
L-Alanine => L-Alanyl-tRNA. ATP + L-Alanine + tRNA(Ala) <=> AMP + Diphosphate + L-Alanyl-tRNA (R03038, EC 6.1.1.7). Catalysed by alanyl-tRNA synthetase: BBD30_00730.
L-Arginine => L-Arginyl-tRNA(Arg). ATP + L-Arginine + tRNA(Arg) <=> AMP + Diphosphate + L-Arginyl-tRNA(Arg) (R03646, EC 6.1.1.19). Catalysed by arginyl-tRNA synthetase: BBD30_04020.
L-Asparagine => L-Asparaginyl-tRNA(Asn). ATP + L-Asparagine + tRNA(Asn) <=> AMP + Diphosphate + L-Asparaginyl-tRNA(Asn) (R03648, EC 6.1.1.22). Catalysed by asparaginyl-tRNA synthetase: BBD30_09790.
L-Cysteine => L-Cysteinyl-tRNA(Cys). ATP + L-Cysteine + tRNA(Cys) <=> AMP + Diphosphate + L-Cysteinyl-tRNA(Cys) (R03650, EC 6.1.1.16). Catalysed by cysteinyl-tRNA synthetase: BBD30_04975.
L-Glutamate => L-Glutamyl-tRNA(Gln). ATP + L-Glutamate + tRNA(Gln) <=> AMP + Diphosphate + L-Glutamyl-tRNA(Gln) (R03651, EC 6.1.1.24). Catalysed by nondiscriminating glutamyl-tRNA synthetase: BBD30_05385.
L-Glutamine => Glutaminyl-tRNA. ATP + L-Glutamine + tRNA(Gln) <=> AMP + Diphosphate + Glutaminyl-tRNA (R03652, EC 6.1.1.18). Catalysed by glutaminyl-tRNA synthetase: BBD30_11010.
Glycine => Glycyl-tRNA(Gly). ATP + Glycine + tRNA(Gly) <=> AMP + Diphosphate + Glycyl-tRNA(Gly) (R03654, EC 6.1.1.14). Catalysed by glycyl-tRNA synthetase: BBD30_07145.
L-Histidine => L-Histidyl-tRNA(His). ATP + L-Histidine + tRNA(His) <=> AMP + Diphosphate + L-Histidyl-tRNA(His) (R03655, EC 6.1.1.21). Catalysed by histidyl-tRNA synthetase: BBD30_14210.
L-Isoleucine => L-Isoleucyl-tRNA(Ile). ATP + L-Isoleucine + tRNA(Ile) <=> AMP + Diphosphate + L-Isoleucyl-tRNA(Ile) (R03656, EC 6.1.1.5). Catalysed by isoleucyl-tRNA synthetase: BBD30_05665.
L-Leucine => L-Leucyl-tRNA. ATP + L-Leucine + tRNA(Leu) <=> AMP + Diphosphate + L-Leucyl-tRNA (R03657, EC 6.1.1.4). Catalysed by leucyl-tRNA synthetase: BBD30_05235.
L-Lysine => L-Lysyl-tRNA. ATP + L-Lysine + tRNA(Lys) <=> AMP + Diphosphate + L-Lysyl-tRNA (R03658, EC 6.1.1.6). Catalysed by lysyl-tRNA synthetase, class II: BBD30_15025.
L-Methionine => L-Methionyl-tRNA. ATP + L-Methionine + tRNA(Met) <=> AMP + Diphosphate + L-Methionyl-tRNA (R03659, EC 6.1.1.10). Catalysed by methionyl-tRNA synthetase: BBD30_14660.
L-Methionyl-tRNA + 10-Formyltetrahydrofolate <=> Tetrahydrofolate + N-Formylmethionyl-tRNA (R03940, EC 2.1.2.9). Catalysed by methionyl-tRNA formyltransferase: BBD30_04555.
L-Phenylalanine => L-Phenylalanyl-tRNA(Phe). ATP + L-Phenylalanine + tRNA(Phe) <=> AMP + Diphosphate + L-Phenylalanyl-tRNA(Phe) (R03660, EC 6.1.1.20). Catalysed by phenylalanyl-tRNA synthetase alpha chain: BBD30_01925; phenylalanyl-tRNA synthetase beta chain: BBD30_18775.
L-Proline => L-Prolyl-tRNA(Pro). ATP + L-Proline + tRNA(Pro) <=> AMP + Diphosphate + L-Prolyl-tRNA(Pro) (R03661, EC 6.1.1.15). Catalysed by prolyl-tRNA synthetase: BBD30_13150.
L-Serine => L-Seryl-tRNA(Ser). ATP + L-Serine + tRNA(Ser) <=> AMP + Diphosphate + L-Seryl-tRNA(Ser) (R03662, EC 6.1.1.11). Catalysed by seryl-tRNA synthetase: BBD30_07565.
L-Threonine => L-Threonyl-tRNA(Thr). ATP + L-Threonine + tRNA(Thr) <=> AMP + Diphosphate + L-Threonyl-tRNA(Thr) (R03663, EC 6.1.1.3). Catalysed by threonyl-tRNA synthetase: BBD30_13935.
L-Tryptophan => L-Tryptophanyl-tRNA(Trp). ATP + L-Tryptophan + tRNA(Trp) <=> AMP + Diphosphate + L-Tryptophanyl-tRNA(Trp) (R03664, EC 6.1.1.2). Catalysed by tryptophanyl-tRNA synthetase: BBD30_05710.
L-Valine => L-Valyl-tRNA(Val). ATP + L-Valine + tRNA(Val) <=> AMP + Diphosphate + L-Valyl-tRNA(Val) (R03665, EC 6.1.1.9). Catalysed by valyl-tRNA synthetase: BBD30_09830.
L-Aspartate => L-Aspartyl-tRNA(Asp). tRNA(Asp) + L-Aspartate + ATP <=> L-Aspartyl-tRNA(Asp) + Diphosphate + AMP (R05577, EC 6.1.1.12). Catalysed by aspartyl-tRNA synthetase: BBD30_05135.
L-Glutamate => L-Glutamyl-tRNA(Glu). tRNA(Glu) + L-Glutamate + ATP <=> L-Glutamyl-tRNA(Glu) + Diphosphate + AMP (R05578, EC 6.1.1.24). Catalysed by nondiscriminating glutamyl-tRNA synthetase: BBD30_05385.
L-Serine => L-Seryl-tRNA(Sec). ATP + L-Serine + tRNA(Sec) <=> AMP + Diphosphate + L-Seryl-tRNA(Sec) (R08218, EC 6.1.1.11). Catalysed by seryl-tRNA synthetase: BBD30_07565.

Other genes on the map:
BBD30_16365: tRNA-Ala [K14218]
BBD30_00900: tRNA-Arg [K14219]
BBD30_00910: tRNA-Arg [K14219]
BBD30_11710: tRNA-Arg [K14219]
BBD30_13335: tRNA-Arg [K14219]
BBD30_13350: tRNA-Arg [K14219]
BBD30_16265: tRNA-Arg [K14219]
BBD30_06875: tRNA-Asn [K14220]
BBD30_18320: tRNA-Asp [K14221]
BBD30_18325: tRNA-Asp [K14221]
BBD30_18330: tRNA-Asp [K14221]
BBD30_18335: tRNA-Asp [K14221]
BBD30_04755: tRNA-Cys [K14222]
BBD30_03940: tRNA-Gln [K14223]
BBD30_08160: tRNA-Glu [K14224]
BBD30_08170: tRNA-Glu [K14224]
BBD30_04870: tRNA-Gly [K14225]
BBD30_06955: tRNA-Gly [K14225]
BBD30_05190: tRNA-His [K14226]
BBD30_05640: tRNA-Ile [K14227]
BBD30_08860: tRNA-Ile [K14227]
BBD30_08880: tRNA-Ile [K14227]
BBD30_09565: tRNA-Ile [K14227]
BBD30_14475: tRNA-Ile [K14227]
BBD30_03525: tRNA-Leu [K14228]
BBD30_06950: tRNA-Leu [K14228]
BBD30_06960: tRNA-Leu [K14228]
BBD30_12440: tRNA-Leu [K14228]
BBD30_03520: tRNA-Lys [K14229]
BBD30_03530: tRNA-Lys [K14229]
BBD30_09455: tRNA-Met [K14230]
BBD30_09460: tRNA-Met [K14230]
BBD30_11500: tRNA-Met [K14230]
BBD30_16650: tRNA-Met [K14230]
BBD30_11045: tRNA-Phe [K14231]
BBD30_11050: tRNA-Phe [K14231]
BBD30_00895: tRNA-Pro [K14232]
BBD30_00905: tRNA-Pro [K14232]
BBD30_00890: tRNA-Ser [K14233]
BBD30_01780: tRNA-Ser [K14233]
BBD30_10505: tRNA-Ser [K14233]
BBD30_04865: tRNA-Thr [K14234]
BBD30_04880: tRNA-Thr [K14234]
BBD30_04855: tRNA-Trp [K14235]
BBD30_04875: tRNA-Tyr [K14236]
BBD30_06195: tRNA-Val [K14237]
BBD30_06200: tRNA-Val [K14237]
